A KEGG organism pathway
Organism: Pantoea sp. X85 (Prokaryotes > Bacteria > Enterobacteria > Pantoea)
Genes are placed on KEGG's reference pathway by orthology. The organism may not use every step.
Only part of this genome's gene assignments is listed here.

[Reaction sequence 1 (genes listed for only part of it)]
1) Pyruvate => (S)-2-Acetolactate. (S)-2-Acetolactate + CO2 <=> 2 Pyruvate (R00226, EC 2.2.1.6). Catalysed by acetolactate synthase I/II/III large subunit: ilvI (P6287_03485), ilvG (P6287_18605), alsS (P6287_22765); acetolactate synthase I/III small subunit: ilvN (P6287_03490); acetolactate synthase II small subunit: ilvM (P6287_18600).
2) (S)-2-Acetolactate <=> 3-Hydroxy-3-methyl-2-oxobutanoic acid (R05071, EC 1.1.1.86). Catalysed by ketol-acid reductoisomerase: ilvC (P6287_18575).
3) 3-Hydroxy-3-methyl-2-oxobutanoic acid => (R)-2,3-Dihydroxy-3-methylbutanoate. (R)-2,3-Dihydroxy-3-methylbutanoate + NADP+ <=> 3-Hydroxy-3-methyl-2-oxobutanoic acid + NADPH + H+ (R04440, EC 1.1.1.86). Catalysed by ketol-acid reductoisomerase: ilvC.
* Alternative to steps 2-3: (S)-2-Acetolactate => (R)-2,3-Dihydroxy-3-methylbutanoate. (R)-2,3-Dihydroxy-3-methylbutanoate + NADP+ <=> (S)-2-Acetolactate + NADPH + H+ (R04439, EC 1.1.1.86). Catalysed by ketol-acid reductoisomerase: ilvC.
4) (R)-2,3-Dihydroxy-3-methylbutanoate => 3-Methyl-2-oxobutanoic acid. (R)-2,3-Dihydroxy-3-methylbutanoate <=> 3-Methyl-2-oxobutanoic acid + H2O (R04441, EC 4.2.1.9). Catalysed by dihydroxy-acid dehydratase: ilvD (P6287_18590).
5) 3-Methyl-2-oxobutanoic acid <=> L-Valine. Reaction R01214.
6) New starting compound: 2-Oxobutanoate => (S)-2-Aceto-2-hydroxybutanoate. Pyruvate + 2-Oxobutanoate <=> (S)-2-Aceto-2-hydroxybutanoate + CO2 (R08648, EC 2.2.1.6). Catalysed by acetolactate synthase I/II/III large subunit: ilvI, ilvG, alsS; acetolactate synthase I/III small subunit: ilvN; acetolactate synthase II small subunit: ilvM.
7) (S)-2-Aceto-2-hydroxybutanoate <=> (R)-3-Hydroxy-3-methyl-2-oxopentanoate (R05069, EC 1.1.1.86). Catalysed by ketol-acid reductoisomerase: ilvC.
8) (R)-3-Hydroxy-3-methyl-2-oxopentanoate => (R)-2,3-Dihydroxy-3-methylpentanoate. (R)-2,3-Dihydroxy-3-methylpentanoate + NADP+ <=> (R)-3-Hydroxy-3-methyl-2-oxopentanoate + NADPH + H+ (R05068, EC 1.1.1.86). Catalysed by ketol-acid reductoisomerase: ilvC.
9) (R)-2,3-Dihydroxy-3-methylpentanoate => (S)-3-Methyl-2-oxopentanoic acid. (R)-2,3-Dihydroxy-3-methylpentanoate <=> (S)-3-Methyl-2-oxopentanoic acid + H2O (R05070, EC 4.2.1.9). Catalysed by dihydroxy-acid dehydratase: ilvD.
10) (S)-3-Methyl-2-oxopentanoic acid <=> L-Isoleucine. Reaction R02199.

[Reaction sequence 2 (genes listed for only part of it)]
1) L-Glutamate => N-Acetyl-L-glutamate. Acetyl-CoA + L-Glutamate <=> CoA + N-Acetyl-L-glutamate (R00259, EC 2.3.1.1). Catalysed by amino-acid N-acetyltransferase: argA (P6287_15415).
2) N-Acetyl-L-glutamate => N-Acetyl-L-glutamate 5-phosphate. ATP + N-Acetyl-L-glutamate <=> ADP + N-Acetyl-L-glutamate 5-phosphate (R02649, EC 2.7.2.8). Catalysed by acetylglutamate kinase: argB (P6287_18710).
3) N-Acetyl-L-glutamate 5-phosphate => N-Acetyl-L-glutamate 5-semialdehyde. N-Acetyl-L-glutamate 5-semialdehyde + Orthophosphate + NADP+ <=> N-Acetyl-L-glutamate 5-phosphate + NADPH + H+ (R03443, EC 1.2.1.38). Catalysed by N-acetyl-gamma-glutamyl-phosphate reductase: argC (P6287_18715).
4) N-Acetyl-L-glutamate 5-semialdehyde => N-Acetylornithine. N-Acetylornithine + 2-Oxoglutarate <=> N-Acetyl-L-glutamate 5-semialdehyde + L-Glutamate (R02283, EC 2.6.1.11). Catalysed by acetylornithine/N-succinyldiaminopimelate aminotransferase: P6287_17775.
5) N-Acetylornithine => L-Ornithine. Reaction R00669 or R02282.

[Reaction sequence 3]
1) 3-Methyl-2-oxobutanoic acid + Acetyl-CoA => alpha-Isopropylmalate. alpha-Isopropylmalate + CoA <=> Acetyl-CoA + 3-Methyl-2-oxobutanoic acid + H2O (R01213, EC 2.3.3.13). Catalysed by 2-isopropylmalate synthase: leuA (P6287_03480), leuA (P6287_09010).
2) alpha-Isopropylmalate => (2R,3S)-3-Isopropylmalate. alpha-Isopropylmalate <=> 2-Isopropylmaleate + H2O (R03968, EC 4.2.1.33). Catalysed by 3-isopropylmalate/(R)-2-methylmalate dehydratase large subunit: leuC (P6287_03470), leuC (P6287_21805); 3-isopropylmalate/(R)-2-methylmalate dehydratase small subunit: leuD (P6287_03465), leuD (P6287_21800). Then: (2R,3S)-3-Isopropylmalate <=> 2-Isopropylmaleate + H2O (R04001, EC 4.2.1.33). Catalysed by 3-isopropylmalate/(R)-2-methylmalate dehydratase large subunit: leuC; 3-isopropylmalate/(R)-2-methylmalate dehydratase small subunit: leuD.
3) (2R,3S)-3-Isopropylmalate => 4-Methyl-2-oxopentanoate. (2R,3S)-3-Isopropylmalate + NAD+ <=> (2S)-2-Isopropyl-3-oxosuccinate + NADH + H+ (R04426, EC 1.1.1.85). Catalysed by 3-isopropylmalate dehydrogenase: leuB (P6287_03475). Then: 4-Methyl-2-oxopentanoate + CO2 <=> (2S)-2-Isopropyl-3-oxosuccinate (R01652). Non-enzymatic.

[Reaction sequence 4 (genes listed for only part of it)]
1) Pyruvate => (R)-2-Methylmalate. Reaction R07399.
2) (R)-2-Methylmalate => 2-Methylmaleate. (R)-2-Methylmalate <=> 2-Methylmaleate + H2O (R03896, EC 4.2.1.35). Catalysed by 3-isopropylmalate/(R)-2-methylmalate dehydratase large subunit: leuC; 3-isopropylmalate/(R)-2-methylmalate dehydratase small subunit: leuD.
3) 2-Methylmaleate => D-erythro-3-Methylmalate. 2-Methylmaleate + H2O <=> D-erythro-3-Methylmalate (R03898, EC 4.2.1.35). Catalysed by 3-isopropylmalate/(R)-2-methylmalate dehydratase large subunit: leuC; 3-isopropylmalate/(R)-2-methylmalate dehydratase small subunit: leuD.
4) D-erythro-3-Methylmalate => 2-Oxobutanoate. 2-Oxobutanoate + CO2 + NADH + H+ <=> D-erythro-3-Methylmalate + NAD+ (R00994, EC 1.1.1.85). Catalysed by 3-isopropylmalate dehydrogenase: leuB.

[Further reactions]
* Citrate => cis-Aconitate. Citrate <=> cis-Aconitate + H2O (R01325, EC 4.2.1.3). Catalysed by aconitate hydratase 2 / 2-methylisocitrate dehydratase: acnB (P6287_03695); aconitate hydratase A / 2-methylisocitrate dehydratase: acnA (P6287_10255).
* cis-Aconitate => Isocitrate. Isocitrate <=> cis-Aconitate + H2O (R01900, EC 4.2.1.3). Catalysed by aconitate hydratase 2 / 2-methylisocitrate dehydratase: acnB; aconitate hydratase A / 2-methylisocitrate dehydratase: acnA.
* Citrate <=> Isocitrate (R01324, EC 4.2.1.3). Catalysed by aconitate hydratase 2 / 2-methylisocitrate dehydratase: acnB; aconitate hydratase A / 2-methylisocitrate dehydratase: acnA.
* L-Aspartate => 4-Phospho-L-aspartate. ATP + L-Aspartate <=> ADP + 4-Phospho-L-aspartate (R00480, EC 2.7.2.4). Catalysed by aspartate kinase: lysC (P6287_01315).
* 4-Phospho-L-aspartate => L-Aspartate 4-semialdehyde. L-Aspartate 4-semialdehyde + Orthophosphate + NADP+ <=> 4-Phospho-L-aspartate + NADPH + H+ (R02291, EC 1.2.1.11). Catalysed by aspartate-semialdehyde dehydrogenase: asd (P6287_01335).
* 2-Oxoglutarate => Succinyl-CoA. 2-Oxoglutarate + CoA + NAD+ <=> Succinyl-CoA + CO2 + NADH + H+ (R08549, EC 1.2.1.105). Catalysed by 2-oxoglutarate dehydrogenase E1 component: sucA (P6287_05880); dihydrolipoyl dehydrogenase: lpdA (P6287_03680); 2-oxoglutarate dehydrogenase E2 component (dihydrolipoamide succinyltransferase): odhB (P6287_05885).
* 2-Oxoadipate => Glutaryl-CoA. 2-Oxoadipate + CoA + NAD+ <=> Glutaryl-CoA + CO2 + NADH + H+ (R01933, EC 1.2.1.-). Catalysed by dihydrolipoyl dehydrogenase: lpdA; 2-oxoglutarate dehydrogenase E2 component (dihydrolipoamide succinyltransferase): odhB.
* Pyruvate => Acetyl-CoA. Pyruvate + CoA + NAD+ <=> Acetyl-CoA + CO2 + NADH + H+ (R00209, EC 1.2.1.104). Catalysed by pyruvate dehydrogenase E1 component: aceE (P6287_03670); dihydrolipoyl dehydrogenase: lpdA; pyruvate dehydrogenase E2 component (dihydrolipoyllysine-residue acetyltransferase): aceF (P6287_03675).
* (S)-2-Acetolactate => (R)-Acetoin. (S)-2-Acetolactate <=> (R)-Acetoin + CO2 (R02948, EC 4.1.1.5). Catalysed by acetolactate decarboxylase: budA (P6287_22760).
* 3-Methyl-2-oxobutanoic acid => 2-Methylpropanoyl-CoA. 3-Methyl-2-oxobutanoic acid + CoA + NAD+ <=> 2-Methylpropanoyl-CoA + CO2 + NADH + H+ (R01210, EC 1.2.1.25). Catalysed by dihydrolipoyl dehydrogenase: lpdA.
* (S)-3-Methyl-2-oxopentanoic acid => (S)-2-Methylbutanoyl-CoA. (S)-3-Methyl-2-oxopentanoic acid + CoA + NAD+ <=> (S)-2-Methylbutanoyl-CoA + CO2 + NADH + H+ (R03171, EC 1.2.1.25). Catalysed by dihydrolipoyl dehydrogenase: lpdA.
* alpha-Isopropylmalate => (2R,3S)-3-Isopropylmalate. (2R,3S)-3-Isopropylmalate <=> alpha-Isopropylmalate (R10170, EC 4.2.1.33). Catalysed by 3-isopropylmalate/(R)-2-methylmalate dehydratase large subunit: leuC; 3-isopropylmalate/(R)-2-methylmalate dehydratase small subunit: leuD.
* (2R,3S)-3-Isopropylmalate => 4-Methyl-2-oxopentanoate. (2R,3S)-3-Isopropylmalate + NAD+ <=> 4-Methyl-2-oxopentanoate + CO2 + NADH + H+ (R10052, EC 1.1.1.85). Catalysed by 3-isopropylmalate dehydrogenase: leuB.
* 4-Methyl-2-oxopentanoate => 3-Methylbutanoyl-CoA. 4-Methyl-2-oxopentanoate + CoA + NAD+ <=> 3-Methylbutanoyl-CoA + CO2 + NADH + H+ (R01651, EC 1.2.1.25). Catalysed by dihydrolipoyl dehydrogenase: lpdA.
* 2-(2'-Methylthio)ethylmalic acid <=> 3-(2'-Methylthio)ethylmalic acid (R08620, EC 4.2.1.170). Catalysed by 3-isopropylmalate/(R)-2-methylmalate dehydratase large subunit: leuC.
* 2-(3'-Methylthio)propylmalic acid <=> 3-(3'-Methylthio)propylmalic acid (R08624, EC 4.2.1.170). Catalysed by 3-isopropylmalate/(R)-2-methylmalate dehydratase large subunit: leuC.
* 2-(4'-Methylthio)butylmalic acid <=> 3-(4'-Methylthio)butylmalic acid (R08628, EC 4.2.1.170). Catalysed by 3-isopropylmalate/(R)-2-methylmalate dehydratase large subunit: leuC.
* 2-(5'-Methylthio)pentylmalic acid <=> 3-(5'-Methylthio)pentylmalic acid (R08634, EC 4.2.1.170). Catalysed by 3-isopropylmalate/(R)-2-methylmalate dehydratase large subunit: leuC.
* 2-(6'-Methylthio)hexylmalic acid <=> 3-(6'-Methylthio)hexylmalic acid (R08641, EC 4.2.1.170). Catalysed by 3-isopropylmalate/(R)-2-methylmalate dehydratase large subunit: leuC.
* 2-(7'-Methylthio)heptylmalic acid <=> 3-(7'-Methylthio)heptylmalic acid (R08645, EC 4.2.1.170). Catalysed by 3-isopropylmalate/(R)-2-methylmalate dehydratase large subunit: leuC.

Name of this pathway: 2-Oxocarboxylic acid metabolism - Pantoea sp. X85
KEGG pathway pane01210
Class: Pathway map

[Modules complete in this genome]
* Valine/isoleucine biosynthesis, pyruvate => valine / 2-oxobutanoate => isoleucine (M00019)
* Ornithine biosynthesis, glutamate => ornithine (M00028)
* Citrate cycle, second carbon oxidation, 2-oxoglutarate => oxaloacetate (M00011)
* Leucine biosynthesis, 2-oxoisovalerate => 2-oxoisocaproate (M00432)
* Pyruvate oxidation, pyruvate => acetyl-CoA (M00307)
